model_updatedBiggDatabase (BioSystemsUM/bit-analysis): Reactions with no subsystem (part 4 of 5)
Organism: an organism or community that the file does not name
734 reactions and 250 genes.

427. 2.0h c+nadh c+1p3h5c c→nad c+4hpro LT c, EC 1.5.1.2, 1.5.1.12
   2 h c H+ + nadh c Nicotinamide adenine dinucleotide - reduced + 1p3h5c c L 1 Pyrroline 3 hydroxy 5 carboxylate C5H6NO3 → 4hpro LT c Trans 4 Hydroxy L proline C5H9NO3 + nad c Nicotinamide adenine dinucleotide  (cytosol)
   Genes: WP_011226616

428. g6p c+nad c→6pgl c+h c+nadh c, EC 1.1.1.363, 1.1.1.388
   nad c Nicotinamide adenine dinucleotide + g6p c D-Glucose 6-phosphate → h c H+ + nadh c Nicotinamide adenine dinucleotide - reduced + 6pgl c 6-phospho-D-glucono-1,5-lactone  (cytosol)

429. h c+nadh c+so3 c→h2o c+h2s c+nad c
   h c H+ + nadh c Nicotinamide adenine dinucleotide - reduced + so3 c Sulfite → nad c Nicotinamide adenine dinucleotide + h2s c Hydrogen sulfide + h2o c H2O H2O  (cytosol)

430. mal L c+nad c→co2 c+nadh c+pyr c, EC 1.1.1.38, 1.1.1.39
   nad c Nicotinamide adenine dinucleotide + mal L c L-Malate → nadh c Nicotinamide adenine dinucleotide - reduced + co2 c CO2 CO2 + pyr c Pyruvate  (cytosol)

431. 3dhsk c+h c+nadh c→nad c+skm c
   3dhsk c 3-Dehydroshikimate + h c H+ + nadh c Nicotinamide adenine dinucleotide - reduced → nad c Nicotinamide adenine dinucleotide + skm c Shikimate  (cytosol)
   Genes: WP_014621366

432. nad c+dhlpro c→h c+nadh c+lpro c, EC 1.8.1.4
   dhlpro c Dihydrolipolprotein H2S2X + nad c Nicotinamide adenine dinucleotide → h c H+ + nadh c Nicotinamide adenine dinucleotide - reduced + lpro c Lipoylprotein S2X  (cytosol)

433. h c+pphn c→co2 c+h2o c+phpyr c, EC 4.2.1.91, 4.2.1.51
   h c H+ + pphn c Prephenate → phpyr c Phenylpyruvate + co2 c CO2 CO2 + h2o c H2O H2O  (cytosol)

434. akg c+phe L c⇌glu L c+phpyr c, EC 2.6.1.57, 2.6.1.5, 2.6.1.1, 2.6.1.9
   akg c 2-Oxoglutarate + phe L c L-Phenylalanine ⇌ phpyr c Phenylpyruvate + glu L c L-Glutamate  (cytosol)
   Genes: WP_011681272 or WP_011680586 or WP_014621227 or WP_014621460 or WP_011226456 or WP_011680761 or WP_014621827

435. cpppg3 c+2.0h c+o2 c→2.0co2 c+2.0h2o c+pppg9 c, EC 1.3.3.3
   2 h c H+ + cpppg3 c Coproporphyrinogen III + o2 c O2 O2 → 2 co2 c CO2 CO2 + 2 h2o c H2O H2O + pppg9 c Protoporphyrinogen IX  (cytosol)
   Genes: WP_014608434

436. btcoa c+nad c→h c+nadh c+but2encoa c
   nad c Nicotinamide adenine dinucleotide + btcoa c Butanoyl-CoA → but2encoa c But-2-enoyl-coa + h c H+ + nadh c Nicotinamide adenine dinucleotide - reduced  (cytosol)

437. h2o c+but2encoa c⇌3hbcoa c
   but2encoa c But-2-enoyl-coa + h2o c H2O H2O ⇌ 3hbcoa c (S)-3-Hydroxybutanoyl-CoA  (cytosol)

438. 3hbcoa c⇌3hbcoa R c
   3hbcoa c (S)-3-Hydroxybutanoyl-CoA ⇌ 3hbcoa R c (R)-3-Hydroxybutyryl-CoA  (cytosol)

439. 3hbcoa R c⇌b2coa c+h2o c, EC 4.2.1.55
   3hbcoa R c (R)-3-Hydroxybutyryl-CoA ⇌ b2coa c Crotonoyl-CoA + h2o c H2O H2O  (cytosol)
   Genes: WP_002949770

440. h2o c+3hbcoa R c→coa c+h c+bhb c
   3hbcoa R c (R)-3-Hydroxybutyryl-CoA + h2o c H2O H2O → h c H+ + bhb c (R)-3-Hydroxybutanoate + coa c Coenzyme A  (cytosol)
   Genes: WP_014621121

441. accoa c+hom L c⇌coa c+achms c, EC 2.3.1.31
   accoa c Acetyl-CoA + hom L c L-Homoserine ⇌ achms c O Acetyl L homoserine C6H11NO4 + coa c Coenzyme A  (cytosol)

442. accoa c+ser L c⇌acser c+coa c, EC 2.3.1.30
   accoa c Acetyl-CoA + ser L c L-Serine ⇌ acser c O-Acetyl-L-serine + coa c Coenzyme A  (cytosol)
   Genes: WP_041827423 or WP_002948444

443. acser c+tsul c→ac c+scys L c, EC 2.5.1.47
   acser c O-Acetyl-L-serine + tsul c Thiosulfate → ac c Acetate + scys L c S-Sulfo-L-cysteine  (cytosol)
   Genes: WP_014621180 or WP_011225850

444. acser c+tsul c+trpdrd c→ac c+cys L c+h c+so3 c+trpdox c
   acser c O-Acetyl-L-serine + tsul c Thiosulfate + trpdrd c Reduced tryparedoxin XH2 → ac c Acetate + trpdox c Oxidized tryparedoxin X + h c H+ + cys L c L-Cysteine + so3 c Sulfite  (cytosol)
   Genes: WP_014621180 or WP_011225850

445. atp c+cys L c+trnacys c→amp c+cystrna c+ppi c, EC 6.1.1.15, 6.1.1.16
   trnacys c TRNA(Cys) + atp c ATP C10H12N5O13P3 + cys L c L-Cysteine → amp c AMP C10H12N5O7P + cystrna c L-Cysteinyl-tRNA(Cys) + ppi c Diphosphate  (cytosol)
   Genes: WP_014621037

446. cys L c+h2o c→h2s c+nh4 c+pyr c, EC 4.4.1.8, 4.4.1.1, 4.4.1.28
   cys L c L-Cysteine + h2o c H2O H2O → pyr c Pyruvate + h2s c Hydrogen sulfide + nh4 c Ammonium  (cytosol)
   Genes: WP_011680586 or WP_014621227 or WP_014621460 or WP_011680761

447. mlthf c+nad c→methf c+nadh c, EC 1.5.1.15
   mlthf c 5,10-Methylenetetrahydrofolate + nad c Nicotinamide adenine dinucleotide → nadh c Nicotinamide adenine dinucleotide - reduced + methf c 5,10-Methenyltetrahydrofolate  (cytosol)
   Genes: WP_014621350

448. gly c+nad c+thf c→co2 c+mlthf c+nadh c+nh4 c, EC 1.8.1.4, 1.4.4.2, 2.1.2.10
   gly c Glycine + nad c Nicotinamide adenine dinucleotide + thf c 5,6,7,8-Tetrahydrofolate → nadh c Nicotinamide adenine dinucleotide - reduced + co2 c CO2 CO2 + mlthf c 5,10-Methylenetetrahydrofolate + nh4 c Ammonium  (cytosol)

449. ser L c+thf c⇌gly c+h2o c+mlthf c, EC 2.1.2.1
   thf c 5,6,7,8-Tetrahydrofolate + ser L c L-Serine ⇌ gly c Glycine + mlthf c 5,10-Methylenetetrahydrofolate + h2o c H2O H2O  (cytosol)
   Genes: WP_014621428 or WP_014621426

450. atp c+gly c+trnagly c→amp c+glytrna c+ppi c, EC 6.1.1.14
   gly c Glycine + trnagly c TRNA(Gly) + atp c ATP C10H12N5O13P3 → amp c AMP C10H12N5O7P + ppi c Diphosphate + glytrna c Glycyl-tRNA(Gly)  (cytosol)

451. nad c+sbt D c→fru c+h c+nadh c, EC 1.1.1.14, 1.1.1.15
   nad c Nicotinamide adenine dinucleotide + sbt D c D-Sorbitol → fru c D-Fructose + h c H+ + nadh c Nicotinamide adenine dinucleotide - reduced  (cytosol)
   Genes: WP_011681096 or WP_041829159

452. h2o c+lald L c+nad c→2.0h c+lac L c+nadh c, EC 1.2.1.22
   nad c Nicotinamide adenine dinucleotide + lald L c L-Lactaldehyde + h2o c H2O H2O → 2 h c H+ + nadh c Nicotinamide adenine dinucleotide - reduced + lac L c L-Lactate  (cytosol)
   Genes: WP_002951091

453. lac L c⇌lac D c, EC 5.1.2.1
   lac L c L-Lactate ⇌ lac D c D-Lactate  (cytosol)

454. lac D c+q8 c→pyr c+q8h2 c
   lac D c D-Lactate + q8 c Ubiquinone-8 → q8h2 c Ubiquinol-8 + pyr c Pyruvate  (cytosol)

455. glc D c+q8h2 c→4.0h c+q8 c+dgo15lac c
   glc D c D-Glucose + q8h2 c Ubiquinol-8 → 4 h c H+ + dgo15lac c D-glucono-1,5-lactone + q8 c Ubiquinone-8  (cytosol)

456. h2o c+dgo15lac c→glcn c+h c
   dgo15lac c D-glucono-1,5-lactone + h2o c H2O H2O → h c H+ + glcn c D-Gluconate  (cytosol)

457. atp c+glcn c→6pgc c+adp c+h c, EC 2.7.1.12
   glcn c D-Gluconate + atp c ATP C10H12N5O13P3 → adp c ADP C10H12N5O10P2 + h c H+ + 6pgc c 6-Phospho-D-gluconate  (cytosol)

458. 6pgc c→2ddg6p c+h2o c, EC 4.2.1.12
   6pgc c 6-Phospho-D-gluconate → 2ddg6p c 2-Dehydro-3-deoxy-D-gluconate 6-phosphate + h2o c H2O H2O  (cytosol)
   Genes: WP_011226435

459. dhor S c+q8 c→orot c+q8h2 c
   dhor S c (S)-Dihydroorotate + q8 c Ubiquinone-8 → q8h2 c Ubiquinol-8 + orot c Orotate C5H3N2O4  (cytosol)

460. nad c+octcoa c→h c+nadh c+toct2encoa c
   nad c Nicotinamide adenine dinucleotide + octcoa c Octanoyl-CoA → h c H+ + nadh c Nicotinamide adenine dinucleotide - reduced + toct2encoa_c_Trans oct-2-enoyl-coa  (cytosol)

461. h2o c+toct2encoa c⇌o3ctcoa c
   toct2encoa_c_Trans oct-2-enoyl-coa + h2o c H2O H2O ⇌ o3ctcoa c (S)-3-Hydroxyoctanoyl-CoA  (cytosol)

462. nad c+myrstcoa c→h c+nadh c+ttetdec2enoylcoa c
   myrstcoa c Myristoyl-CoA + nad c Nicotinamide adenine dinucleotide → ttetdec2enoylcoa_c_Trans tetradec-2-enoyl-coa + h c H+ + nadh c Nicotinamide adenine dinucleotide - reduced  (cytosol)

463. h2o c+ttetdec2enoylcoa c⇌m3yristcoa c
   ttetdec2enoylcoa_c_Trans tetradec-2-enoyl-coa + h2o c H2O H2O ⇌ m3yristcoa c (S)-3-Hydroxytetradecanoyl-CoA  (cytosol)

464. h2o c+nad c+4hoxpacd c→2.0h c+nadh c+4hphac c, EC 1.2.1.53
   nad c Nicotinamide adenine dinucleotide + 4hoxpacd c 4-Hydroxyphenylacetaldehyde + h2o c H2O H2O → 4hphac c 4-Hydroxyphenylacetate + 2 h c H+ + nadh c Nicotinamide adenine dinucleotide - reduced  (cytosol)
   Genes: WP_002951091

465. accoa c+co2 c+nad c+nadph c+pmf c→coa c+mal L c+nadh c+nadp c
   accoa c Acetyl-CoA + nadph c Nicotinamide adenine dinucleotide phosphate - reduced + co2 c CO2 CO2 + pmf_c_Proton motive force + nad c Nicotinamide adenine dinucleotide → nadh c Nicotinamide adenine dinucleotide - reduced + nadp c Nicotinamide adenine dinucleotide phosphate + mal L c L-Malate + coa c Coenzyme A  (cytosol)

466. h2o c+mthgxl c+nad c→2.0h c+nadh c+pyr c
   mthgxl c Methylglyoxal + nad c Nicotinamide adenine dinucleotide + h2o c H2O H2O → 2 h c H+ + nadh c Nicotinamide adenine dinucleotide - reduced + pyr c Pyruvate  (cytosol)
   Genes: WP_002951091

467. betald c+h2o c+nad c→glyb c+2.0h c+nadh c, EC 1.2.1.8
   nad c Nicotinamide adenine dinucleotide + betald c Betaine aldehyde + h2o c H2O H2O → 2 h c H+ + nadh c Nicotinamide adenine dinucleotide - reduced + glyb c Glycine betaine  (cytosol)

468. nad c+hexcoa c→h c+nadh c+thex2encoa c
   hexcoa c Hexacosanoyl-CoA + nad c Nicotinamide adenine dinucleotide → h c H+ + nadh c Nicotinamide adenine dinucleotide - reduced + thex2encoa_c_Trans hex-2-enoyl-coa  (cytosol)

469. h2o c+thex2encoa c⇌h3excoa c
   thex2encoa_c_Trans hex-2-enoyl-coa + h2o c H2O H2O ⇌ h3excoa c (S)-Hydroxyhexanoyl-CoA  (cytosol)

470. nad c+deccoa c→h c+nadh c+dec22encoa c
   nad c Nicotinamide adenine dinucleotide + deccoa c Decanoyl-CoA → h c H+ + nadh c Nicotinamide adenine dinucleotide - reduced + dec22encoa c (2E)-dec-2-enoyl-coa  (cytosol)

471. h2o c+dec22encoa c⇌d3eccoa c
   dec22encoa c (2E)-dec-2-enoyl-coa + h2o c H2O H2O ⇌ d3eccoa c (S)-Hydroxydecanoyl-CoA  (cytosol)

472. atp c+skm c→adp c+h c+skm5p c, EC 2.7.1.71
   skm c Shikimate + atp c ATP C10H12N5O13P3 → adp c ADP C10H12N5O10P2 + h c H+ + skm5p c Shikimate 5-phosphate  (cytosol)
   Genes: WP_014621371

473. pep c+skm5p c⇌3psme c+pi c, EC 2.5.1.19
   skm5p c Shikimate 5-phosphate + pep c Phosphoenolpyruvate ⇌ pi c Phosphate + 3psme c 5-O-(1-Carboxyvinyl)-3-phosphoshikimate  (cytosol)
   Genes: WP_014621370

474. 3psme c→chor c+pi c, EC 4.2.3.5
   3psme c 5-O-(1-Carboxyvinyl)-3-phosphoshikimate → pi c Phosphate + chor c Chorismate  (cytosol)
   Genes: WP_011225712

475. chor c⇌ichor c, EC 5.4.4.2
   chor c Chorismate ⇌ ichor c Isochorismate  (cytosol)

476. chor c+gln L c→4adcho c+glu L c, EC 2.6.1.85
   chor c Chorismate + gln L c L-Glutamine → 4adcho c 4-amino-4-deoxychorismate + glu L c L-Glutamate  (cytosol)

477. chor c→pphn c, EC 5.4.99.5
   chor c Chorismate → pphn c Prephenate  (cytosol)
   Genes: WP_011226101

478. chor c+gln L c→anth c+glu L c+h c+pyr c, EC 4.1.3.27
   chor c Chorismate + gln L c L-Glutamine → anth c Anthranilate + h c H+ + glu L c L-Glutamate + pyr c Pyruvate  (cytosol)

479. pi c+xu5p D c→actp c+g3p c+h2o c
   pi c Phosphate + xu5p D c D-Xylulose 5-phosphate → g3p c Glyceraldehyde 3-phosphate + actp c Acetyl phosphate + h2o c H2O H2O  (cytosol)

480. glycogen c+pi c→g1p c
   pi c Phosphate + glycogen c Glycogen C6H10O5 → g1p c D-Glucose 1-phosphate  (cytosol)
   Genes: WP_014621576

481. g1p c⇌g6p A c, EC 5.4.2.5, 5.4.2.2
   g1p c D-Glucose 1-phosphate ⇌ g6p A c Alpha-D-glucose 6 phosphate  (cytosol)
   Genes: WP_011226155 or WP_011681046

482. g6p A c⇌f6p c
   g6p A c Alpha-D-glucose 6 phosphate → f6p c D-Fructose 6-phosphate  (cytosol)
   Genes: WP_014621107 Closed in the default model.

483. adp c+f6p c→amp c+fdp c+h c, EC 2.7.1.146
   adp c ADP C10H12N5O10P2 + f6p c D-Fructose 6-phosphate → amp c AMP C10H12N5O7P + h c H+ + fdp c D-Fructose 1,6-bisphosphate  (cytosol)

484. man6p c⇌f6p c, EC 5.3.1.8
   man6p c D-Mannose 6-phosphate ⇌ f6p c D-Fructose 6-phosphate  (cytosol)
   Genes: WP_011226534

485. g6p c⇌f6p c, EC 5.3.1.9
   g6p c D-Glucose 6-phosphate ⇌ f6p c D-Fructose 6-phosphate  (cytosol)
   Genes: WP_014621107

486. f6p c+itp c→fdp c+h c+idp c
   f6p c D-Fructose 6-phosphate + itp c ITP C10H11N4O14P3 → h c H+ + idp c IDP C10H11N4O11P2 + fdp c D-Fructose 1,6-bisphosphate  (cytosol)
   Genes: WP_011681243

487. g6p c⇌g6p A c
   g6p c D-Glucose 6-phosphate ⇌ g6p A c Alpha-D-glucose 6 phosphate  (cytosol)

488. g1p c⇌g6p c, EC 5.4.2.8, 5.4.2.5, 5.4.2.2
   g1p c D-Glucose 1-phosphate ⇌ g6p c D-Glucose 6-phosphate  (cytosol)

489. h2o c+malt6p c⇌g6p c+glc D c, EC 3.2.1.122
   h2o c H2O H2O + malt6p c Maltose 6'-phosphate ⇌ glc D c D-Glucose + g6p c D-Glucose 6-phosphate  (cytosol)
   Genes: WP_167316235

490. h2o c+cellb c⇌2.0glc D c, EC 3.2.1.74, 3.2.1.21
   cellb c Cellobiose + h2o c H2O H2O ⇌ 2 glc D c D-Glucose  (cytosol)
   Genes: WP_167316235

491. h2o c+escul c⇌glc D c+escut c
   escul c Esculin + h2o c H2O H2O ⇌ escut c Esculetin + glc D c D-Glucose  (cytosol)

492. atp c+glc D c→adp c+g6p c+h c, EC 2.7.1.2, 2.7.1.1
   glc D c D-Glucose + atp c ATP C10H12N5O13P3 → adp c ADP C10H12N5O10P2 + h c H+ + g6p c D-Glucose 6-phosphate  (cytosol)
   Genes: WP_011225772

493. g1p c+h2o c→glc D c+pi c, EC 3.1.3.10
   g1p c D-Glucose 1-phosphate + h2o c H2O H2O → pi c Phosphate + glc D c D-Glucose  (cytosol)

494. g1p c⇌g1p B c
   g1p c D-Glucose 1-phosphate → g1p B c Beta D Glucose 1 phosphate C6H11O9P  (cytosol)
   Genes: WP_011681046 Closed in the default model.

495. g1p B c→g6p c
   g1p B c Beta D Glucose 1 phosphate C6H11O9P → g6p c D-Glucose 6-phosphate  (cytosol)
   Genes: WP_011680778

496. h2o c+ncam c→nac c+nh4 c, EC 3.5.1.19
   ncam c Nicotinamide + h2o c H2O H2O → nac c Nicotinate + nh4 c Ammonium  (cytosol)
   Genes: WP_002952954

497. atp c+h2o c+nac c+prpp c→adp c+nicrnt c+pi c+ppi c, EC 6.3.4.21
   nac c Nicotinate + prpp c 5-Phospho-alpha-D-ribose 1-diphosphate + atp c ATP C10H12N5O13P3 + h2o c H2O H2O → pi c Phosphate + adp c ADP C10H12N5O10P2 + nicrnt c Nicotinate D-ribonucleotide + ppi c Diphosphate  (cytosol)
   Genes: WP_014621122

498. atp c+ctp c+gtp c+h2o c+utp c→adp c+pi c+ppi c+RNA c
   utp c UTP C9H11N2O15P3 + ctp c CTP C9H12N3O14P3 + atp c ATP C10H12N5O13P3 + h2o c H2O H2O + gtp c GTP C10H12N5O14P3 → pi c Phosphate + adp c ADP C10H12N5O10P2 + ppi c Diphosphate + RNA_c_Ribonucleic acid  (cytosol)

499. ctp c+h2o c→cmp c+h c+ppi c, EC 3.6.1.8, 3.6.1.9, 3.6.1.65
   ctp c CTP C9H12N3O14P3 + h2o c H2O H2O → h c H+ + cmp c CMP C9H12N3O8P + ppi c Diphosphate  (cytosol)

500. gdp c+trdrd c→dgdp c+h2o c+trdox c, EC 1.17.4.1
   gdp c GDP C10H12N5O11P2 + trdrd c Reduced thioredoxin → trdox c Oxidized thioredoxin + dgdp c DGDP C10H12N5O10P2 + h2o c H2O H2O  (cytosol)

501. atp c+dgmp c⇌adp c+dgdp c, EC 2.7.4.8, 2.7.4.12, 2.7.4.13
   dgmp c DGMP C10H12N5O7P + atp c ATP C10H12N5O13P3 ⇌ adp c ADP C10H12N5O10P2 + dgdp c DGDP C10H12N5O10P2  (cytosol)
   Genes: WP_014608537

502. trdrd c→2.0h c+trdox c
   trdrd c Reduced thioredoxin → 2 h c H+ + trdox c Oxidized thioredoxin  (cytosol)

503. trdrd c+udp c→dudp c+h2o c+trdox c, EC 1.17.4.1
   udp c UDP C9H11N2O12P2 + trdrd c Reduced thioredoxin → dudp c DUDP C9H11N2O11P2 + trdox c Oxidized thioredoxin + h2o c H2O H2O  (cytosol)

504. trdrd c+metox c→h2o c+met L c+trdox c, EC 1.8.4.13, 1.8.4.14
   metox c L Methionine S oxide C5H11NO3S + trdrd c Reduced thioredoxin → met L c L-Methionine + trdox c Oxidized thioredoxin + h2o c H2O H2O  (cytosol)
   Genes: WP_014621758

505. atp c+h2o c+met L c→amet c+pi c+ppi c, EC 2.5.1.6
   met L c L-Methionine + atp c ATP C10H12N5O13P3 + h2o c H2O H2O → pi c Phosphate + ppi c Diphosphate + amet c S-Adenosyl-L-methionine  (cytosol)
   Genes: WP_014621682

506. 8aonn c+amet c⇌amob c+dann c, EC 2.6.1.62
   8aonn c 8-Amino-7-oxononanoate + amet c S-Adenosyl-L-methionine ⇌ dann c 7,8-Diaminononanoate + amob c S-Adenosyl-4-methylthio-2-oxobutanoate  (cytosol)
   Genes: WP_011680827

507. amet c+dtbt c+ssc c→btn c+dad 5 c+met L c+unsc c
   ssc_c_Sulfurated [sulfur carrier] + dtbt c Dethiobiotin + amet c S-Adenosyl-L-methionine → btn c Biotin + met L c L-Methionine + unsc_c_Unsulfurated [sulfur carrier] + dad 5 c 5'-Deoxyadenosine  (cytosol)
   Genes: WP_014608145

508. h2o c+met L c→2obut c+nh4 c+ch4s c, EC 4.4.1.11
   met L c L-Methionine + h2o c H2O H2O → 2obut c 2-Oxobutanoate + nh4 c Ammonium + ch4s c Methanethiol CH4S  (cytosol)
   Genes: WP_011681066 or WP_002946733 or WP_014621566

509. atp c+met L c+trnamet c→amp c+mettrna c+ppi c, EC 6.1.1.10
   met L c L-Methionine + atp c ATP C10H12N5O13P3 + trnamet c TRNA(Met) → amp c AMP C10H12N5O7P + ppi c Diphosphate + mettrna c L-Methionyl-tRNA (Met)  (cytosol)
   Genes: WP_011226921

510. 10fthf c+mettrna c→fmettrna c+h c+thf c, EC 2.1.2.9
   mettrna c L-Methionyl-tRNA (Met) + 10fthf c 10-Formyltetrahydrofolate → h c H+ + thf c 5,6,7,8-Tetrahydrofolate + fmettrna c N-Formylmethionyl-tRNA  (cytosol)
   Genes: WP_014608534

511. fald c+thf c⇌h2o c+mlthf c
   fald c Formaldehyde + thf c 5,6,7,8-Tetrahydrofolate → mlthf c 5,10-Methylenetetrahydrofolate + h2o c H2O H2O  (cytosol) Closed in the default model.

512. 2.0amet c+cpppg3 c→2.0co2 c+2.0dad 5 c+2.0met L c+pppg9 c, EC 1.3.98.3, 1.3.99.22
   cpppg3 c Coproporphyrinogen III + 2 amet c S-Adenosyl-L-methionine → 2 co2 c CO2 CO2 + 2 met L c L-Methionine + 2 dad 5 c 5'-Deoxyadenosine + pppg9 c Protoporphyrinogen IX  (cytosol)
   Genes: WP_014608434

513. adp c+trdrd c→dadp c+h2o c+trdox c, EC 1.17.4.1
   adp c ADP C10H12N5O10P2 + trdrd c Reduced thioredoxin → trdox c Oxidized thioredoxin + dadp c DADP C10H12N5O9P2 + h2o c H2O H2O  (cytosol)

514. atp c+damp c⇌adp c+dadp c, EC 2.7.4.3, 2.7.4.11, 2.7.4.13
   damp c DAMP C10H12N5O6P + atp c ATP C10H12N5O13P3 ⇌ adp c ADP C10H12N5O10P2 + dadp c DADP C10H12N5O9P2  (cytosol)
   Genes: WP_002952136

515. paps c+trdrd c→2.0h c+pap c+so3 c+trdox c, EC 1.8.4.8
   paps c 3'-Phosphoadenylyl sulfate + trdrd c Reduced thioredoxin → 2 h c H+ + pap c Adenosine 3',5'-bisphosphate + trdox c Oxidized thioredoxin + so3 c Sulfite  (cytosol)

516. h2o c+udp c→h c+pi c+ump c, EC 3.6.1.5, 3.1.3.2, 3.6.1.9, 3.6.1.6
   udp c UDP C9H11N2O12P2 + h2o c H2O H2O → pi c Phosphate + h c H+ + ump c UMP C9H11N2O9P  (cytosol)

517. atp c+s7p c→adp c+h c+s17bp c, EC 2.7.1.11
   s7p c Sedoheptulose 7-phosphate + atp c ATP C10H12N5O13P3 → adp c ADP C10H12N5O10P2 + h c H+ + s17bp c Sedoheptulose 1,7-bisphosphate  (cytosol)
   Genes: WP_011681243

518. s17bp c⇌dhap c+e4p c, EC 4.1.2.13
   s17bp c Sedoheptulose 1,7-bisphosphate ⇌ dhap c Dihydroxyacetone phosphate + e4p c D-Erythrose 4-phosphate  (cytosol)
   Genes: WP_014608782

519. h2o c+3mgcoa c⇌hmgcoa c, EC 4.2.1.18
   h2o c H2O H2O + 3mgcoa c 3-Methylglutaconyl-CoA ⇌ hmgcoa c Hydroxymethylglutaryl CoA C27H39N7O20P3S  (cytosol)

520. tag6p D c+utp c→h c+tagdp D c+udp c
   utp c UTP C9H11N2O15P3 + tag6p D c D-Tagatose 6-phosphate → h c H+ + udp c UDP C9H11N2O12P2 + tagdp D c D-Tagatose 1,6-biphosphate  (cytosol)
   Genes: WP_011681243

521. atp c+gln L c+h2o c+utp c→adp c+ctp c+glu L c+2.0h c+pi c, EC 6.3.4.2
   utp c UTP C9H11N2O15P3 + atp c ATP C10H12N5O13P3 + h2o c H2O H2O + gln L c L-Glutamine → pi c Phosphate + adp c ADP C10H12N5O10P2 + 2 h c H+ + glu L c L-Glutamate + ctp c CTP C9H12N3O14P3  (cytosol)

522. hom L c+succoa c→coa c+suchms c, EC 2.3.1.46
   hom L c L-Homoserine + succoa c Succinyl-CoA → suchms c O-Succinyl-L-homoserine + coa c Coenzyme A  (cytosol)
   Genes: WP_011681256

523. h2o c+succoa c+thdp c→coa c+sl26da c
   thdp c 2,3,4,5-Tetrahydrodipicolinate + succoa c Succinyl-CoA + h2o c H2O H2O → sl26da c N-Succinyl-LL-2,6-diaminoheptanedioate + coa c Coenzyme A  (cytosol)
   Genes: WP_002951996

524. accoa c+h2o c+oaa c→cit c+coa c+h c, EC 2.3.3.3, 2.3.3.1, 2.3.3.16
   accoa c Acetyl-CoA + oaa c Oxaloacetate + h2o c H2O H2O → h c H+ + cit c Citrate + coa c Coenzyme A  (cytosol)
   Genes: WP_014621728

525. accoa c+atp c+hco3 c→adp c+h c+malcoa c+pi c, EC 6.4.1.2
   accoa c Acetyl-CoA + atp c ATP C10H12N5O13P3 + hco3 c Bicarbonate → pi c Phosphate + adp c ADP C10H12N5O10P2 + h c H+ + malcoa c Malonyl CoA C24H33N7O19P3S  (cytosol)

526. ala D c+gpgl c+phosglcdihexdec c→lpteichoic c
   gpgl c Glycerophosphoglycoglycerolipid + ala D c D-Alanine + phosglcdihexdec_c_Phosphatidylglycerol dihexadecanoyl → lpteichoic c Lipoteichoic acid  (cytosol)

527. ala D c+gpgl c+phosglcditetdec c→lpteichoic c
   gpgl c Glycerophosphoglycoglycerolipid + ala D c D-Alanine + phosglcditetdec_c_Phosphatidylglycerol ditetradecanoyl → lpteichoic c Lipoteichoic acid  (cytosol)

528. sng3p c+srcoa c→coa c+oct1decg3p c
   srcoa c Stearoyl-CoA + sng3p c Sn-glycerol-3-phosphate → coa c Coenzyme A + oct1decg3p_c_1-octadecanoyl-sn-glycerol 3-phosphate  (cytosol)
   Genes: WP_011680588

529. h2o c+sl2a6o c→26dap LL c+succ c
   sl2a6o c N-Succinyl-2-L-amino-6-oxoheptanedioate + h2o c H2O H2O → 26dap LL c LL-2,6-Diaminoheptanedioate + succ c Succinate  (cytosol)
   Genes: WP_014621650 or WP_014621327 or WP_011681671

530. asp L c+gtp c+imp c→dcamp c+gdp c+2.0h c+pi c, EC 6.3.4.4
   imp c IMP C10H11N4O8P + asp L c L-Aspartate + gtp c GTP C10H12N5O14P3 → pi c Phosphate + gdp c GDP C10H12N5O11P2 + 2 h c H+ + dcamp c N6-(1,2-Dicarboxyethyl)-AMP  (cytosol)
   Genes: WP_011681720

531. dcamp c⇌amp c+fum c, EC 4.3.2.2
   dcamp c N6-(1,2-Dicarboxyethyl)-AMP ⇌ amp c AMP C10H12N5O7P + fum c Fumarate  (cytosol)
   Genes: WP_002948159

532. asp L c+atp c+nh3 c→adp c+asn L c+pi c
   asp L c L-Aspartate + atp c ATP C10H12N5O13P3 + nh3 c Ammonia → pi c Phosphate + adp c ADP C10H12N5O10P2 + asn L c L-Asparagine  (cytosol)
   Genes: WP_011226888

533. m5t23dopp c→h23k5mt1pp c
   m5t23dopp c 5-(methylthio)-2,3-dioxopentyl phosphate → h23k5mt1pp c 2-hydroxy-3-keto-5-methylthio-1-phosphopentene  (cytosol)

534. h2o c+h23k5mt1pp c→2.0h c+pi c+d12h5mtp c
   h23k5mt1pp c 2-hydroxy-3-keto-5-methylthio-1-phosphopentene + h2o c H2O H2O → pi c Phosphate + 2 h c H+ + d12h5mtp c 5-(methylthio)-2,3-dioxopentyl phosphate  (cytosol)

535. h2o c+pppgpp c→gtp c+7.0h c+ppi c
   pppgpp c PppGpp + h2o c H2O H2O → 7 h c H+ + ppi c Diphosphate + gtp c GTP C10H12N5O14P3  (cytosol)
   Genes: WP_014621082

536. atp c+dtmp c⇌adp c+dtdp c, EC 2.7.4.9, 2.7.4.12, 2.7.4.13
   dtmp c DTMP C10H13N2O8P + atp c ATP C10H12N5O13P3 ⇌ adp c ADP C10H12N5O10P2 + dtdp c DTDP C10H13N2O11P2  (cytosol)
   Genes: WP_002946312

537. atp c+dtdp c⇌adp c+dttp c, EC 2.7.4.6
   dtdp c DTDP C10H13N2O11P2 + atp c ATP C10H12N5O13P3 ⇌ adp c ADP C10H12N5O10P2 + dttp c DTTP C10H13N2O14P3  (cytosol)
   Genes: WP_002947909

538. dtmp c+h2o c→pi c+thymd c, EC 3.1.3.5, 3.1.3.89, 3.1.3.35
   dtmp c DTMP C10H13N2O8P + h2o c H2O H2O → pi c Phosphate + thymd c Thymidine C10H14N2O5  (cytosol)

539. atp c+thymd c→adp c+dtmp c+h c, EC 2.7.1.145, 2.7.1.21
   thymd c Thymidine C10H14N2O5 + atp c ATP C10H12N5O13P3 → adp c ADP C10H12N5O10P2 + h c H+ + dtmp c DTMP C10H13N2O8P  (cytosol)
   Genes: WP_002946312

540. h2o c+xan c→u45imzc c
   h2o c H2O H2O + xan c Xanthine → u45imzc c 4-ureido-5-imidazole carboxylate  (cytosol)

541. atp c+h2o c+uacgam c+udpamagdapaa c→adp c+ala D c+pi c+udp c+CLP c
   uacgam c UDP-N-acetyl-D-glucosamine + atp c ATP C10H12N5O13P3 + h2o c H2O H2O + udpamagdapaa c UDP-N-acetylmuramoyl-L-alanyl-D-glutamyl-meso-2,6-diaminopimelyl-D-alanyl-D-alanine → pi c Phosphate + adp c ADP C10H12N5O10P2 + ala D c D-Alanine + CLP_c_Cross-linked peptidoglycan + udp c UDP C9H11N2O12P2  (cytosol)
   Genes: WP_002946385

542. CLP c+teichoic c→CELLWALL c
   CLP_c_Cross-linked peptidoglycan + teichoic_c_Teichoic acid → CELLWALL_c_Cell wall  (cytosol)

543. alaala c+h2o c→2.0ala D c, EC 3.4.13.22
   alaala c D-Alanyl-D-alanine + h2o c H2O H2O → 2 ala D c D-Alanine  (cytosol)
   Genes: WP_014621882

544. atp c+glyc R c→2pg c+adp c+h c, EC 2.7.1.165, 2.7.1.31
   glyc R c (R)-Glycerate + atp c ATP C10H12N5O13P3 → adp c ADP C10H12N5O10P2 + h c H+ + 2pg c D-Glycerate 2-phosphate  (cytosol)
   Genes: WP_041829027

545. 2pg c⇌h2o c+pep c, EC 4.2.1.11
   2pg c D-Glycerate 2-phosphate ⇌ pep c Phosphoenolpyruvate + h2o c H2O H2O  (cytosol)
   Genes: WP_011680939

546. co2 c+h2o c+pep c→h c+oaa c+pi c, EC 4.1.1.31
   co2 c CO2 CO2 + pep c Phosphoenolpyruvate + h2o c H2O H2O → pi c Phosphate + h c H+ + oaa c Oxaloacetate  (cytosol)

547. atp c+oaa c→adp c+co2 c+pep c, EC 4.1.1.49
   oaa c Oxaloacetate + atp c ATP C10H12N5O13P3 → adp c ADP C10H12N5O10P2 + co2 c CO2 CO2 + pep c Phosphoenolpyruvate  (cytosol)

548. pep c+uacgam c→pi c+uaccg c, EC 2.5.1.7
   uacgam c UDP-N-acetyl-D-glucosamine + pep c Phosphoenolpyruvate → pi c Phosphate + uaccg c UDP-N-acetyl-3-O-(1-carboxyvinyl)-D-glucosamine  (cytosol)
   Genes: WP_014608612 or WP_014621667

549. oaa c+pydam c→asp L c+pydx c
   oaa c Oxaloacetate + pydam c Pyridoxamine → pydx c Pyridoxal + asp L c L-Aspartate  (cytosol)

550. gln L c+h2o c+prpp c→glu L c+ppi c+pram c, EC 2.4.2.14
   prpp c 5-Phospho-alpha-D-ribose 1-diphosphate + h2o c H2O H2O + gln L c L-Glutamine → glu L c L-Glutamate + ppi c Diphosphate + pram c 5-Phospho-beta-D-ribosylamine  (cytosol)
   Genes: WP_011680591

551. atp c+gln L c+trnagln c→amp c+glntrna c+ppi c, EC 6.1.1.18
   trnagln c TRNA(Gln) + atp c ATP C10H12N5O13P3 + gln L c L-Glutamine → amp c AMP C10H12N5O7P + ppi c Diphosphate + glntrna c L-Glutaminyl-tRNA(Gln)  (cytosol)

552. 2.0atp c+gln L c+h2o c+hco3 c→2.0adp c+cbp c+glu L c+2.0h c+pi c, EC 6.3.5.5
   2 atp c ATP C10H12N5O13P3 + h2o c H2O H2O + hco3 c Bicarbonate + gln L c L-Glutamine → pi c Phosphate + 2 adp c ADP C10H12N5O10P2 + 2 h c H+ + glu L c L-Glutamate + cbp c Carbamoyl phosphate  (cytosol)

553. gln L c+prlp c→aicar c+eig3p c+glu L c+h c
   prlp c 5-[(5-phospho-1-deoxyribulos-1-ylamino)methylideneamino]-1-(5-phosphoribosyl)imidazole-4-carboxamide + gln L c L-Glutamine → aicar c 5-Amino-1-(5-Phospho-D-ribosyl)imidazole-4-carboxamide + h c H+ + glu L c L-Glutamate + eig3p c D-erythro-1-(Imidazol-4-yl)glycerol 3-phosphate  (cytosol)

554. eig3p c→h2o c+imacp c, EC 4.2.1.19
   eig3p c D-erythro-1-(Imidazol-4-yl)glycerol 3-phosphate → imacp c 3-(Imidazol-4-yl)-2-oxopropyl phosphate + h2o c H2O H2O  (cytosol)
   Genes: WP_014608422

555. atp c+gln L c+h2o c+xmp c→amp c+glu L c+gmp c+2.0h c+ppi c, EC 6.3.5.2
   atp c ATP C10H12N5O13P3 + h2o c H2O H2O + xmp c Xanthosine 5'-phosphate + gln L c L-Glutamine → amp c AMP C10H12N5O7P + 2 h c H+ + gmp c GMP C10H12N5O8P + glu L c L-Glutamate + ppi c Diphosphate  (cytosol)
   Genes: WP_014621519

556. sbzcoa c→coa c+dhna c, EC 4.1.3.36
   sbzcoa c O-Succinylbenzoyl-CoA → dhna c 1,4-Dihydroxy-2-naphthoate + coa c Coenzyme A  (cytosol)
   Genes: WP_002949770

557. dhna c+octdp c→co2 c+h c+ppi c+2dmmq6 c
   dhna c 1,4-Dihydroxy-2-naphthoate + octdp c All-trans-Octaprenyl diphosphate → h c H+ + co2 c CO2 CO2 + 2dmmq6 c 2-Demethylmenaquinone 6 + ppi c Diphosphate  (cytosol)

558. h2o c+cdpdhexdecglc c→cmp c+dhex12decg3p c
   cdpdhexdecglc c CDP-1,2-dihexadecanoylglycerol + h2o c H2O H2O → dhex12decg3p_c_1,2-dihexadecanoyl-sn-glycerol 3-phosphate + cmp c CMP C9H12N3O8P  (cytosol)

559. uacgam c+uagmda c→h c+uaagmda c+udp c, EC 2.4.1.227
   uacgam c UDP-N-acetyl-D-glucosamine + uagmda c Undecaprenyl-diphospho-N-acetylmuramoyl-L-alanyl-D-glutamyl-meso-2,6-diaminopimeloyl-D-alanyl-D-alanine → uaagmda c Undecaprenyl-diphospho-N-acetylmuramoyl-(N-acetylglucosamine)-L-ala-D-glu-meso-2,6-diaminopimeloyl-D-ala-D-ala + h c H+ + udp c UDP C9H11N2O12P2  (cytosol)
   Genes: WP_002946385

560. uaagmda c→h c+udcpdp c+peptido EC c
   uaagmda c Undecaprenyl-diphospho-N-acetylmuramoyl-(N-acetylglucosamine)-L-ala-D-glu-meso-2,6-diaminopimeloyl-D-ala-D-ala → h c H+ + peptido EC c Peptidoglycan subunit of Escherichia coli + udcpdp c Undecaprenyl diphosphate  (cytosol)

561. h2o c+udcpdp c→h c+pi c+udcpp c
   udcpdp c Undecaprenyl diphosphate + h2o c H2O H2O → pi c Phosphate + h c H+ + udcpp c Undecaprenyl phosphate  (cytosol)
   Genes: WP_014621086

562. udcpp c+ugmda c→uagmda c+ump c, EC 2.7.8.13
   udcpp c Undecaprenyl phosphate + ugmda c UDP-N-acetylmuramoyl-L-alanyl-D-glutamyl-meso-2,6-diaminopimeloyl-D-alanyl-D-alanine → uagmda c Undecaprenyl-diphospho-N-acetylmuramoyl-L-alanyl-D-glutamyl-meso-2,6-diaminopimeloyl-D-alanyl-D-alanine + ump c UMP C9H11N2O9P  (cytosol)
   Genes: WP_011227524

563. uacgam c+udcpp c→ump c+unaga c
   udcpp c Undecaprenyl phosphate + uacgam c UDP-N-acetyl-D-glucosamine → unaga c Undecaprenyl diphospho N-acetyl-glucosamine + ump c UMP C9H11N2O9P  (cytosol)

564. atp c+trnaval c+val L c→amp c+ppi c+valtrna c, EC 6.1.1.9
   trnaval c TRNA(Val) + val L c L-Valine + atp c ATP C10H12N5O13P3 → amp c AMP C10H12N5O7P + valtrna c L-Valyl-tRNA(Val) + ppi c Diphosphate  (cytosol)
   Genes: WP_014621236 or WP_014621119 or WP_014621423

565. glusemald c⇌h2o c+pyr5carb c
   glusemald c L-Glutamate 5-semialdehyde ⇌ pyr5carb c Pyrroline-5-carboxylate + h2o c H2O H2O  (cytosol)

566. udpg c⇌udpgal c, EC 5.1.3.2
   udpg c UDPglucose ⇌ udpgal c UDPgalactose  (cytosol)
   Genes: WP_011681394 or WP_014621668 or WP_002947383

567. atp c+pro L c+trnapro c→amp c+ppi c+protrna c, EC 6.1.1.15
   trnapro c TRNA(Pro) + pro L c L-Proline + atp c ATP C10H12N5O13P3 → amp c AMP C10H12N5O7P + protrna c L-Prolyl-tRNA(Pro) + ppi c Diphosphate  (cytosol)

568. ocdcaACP c+u2hga HP c→ACP c+u2ga HP c
   ocdcaACP c Octadecanoyl-ACP (n-C18:0ACP) + u2hga HP c UDP-2-hydroxyoctadecanoyl-D-glucosamine → ACP c Acyl carrier protein + u2ga HP c U2ga HP  (cytosol)

569. h2o c+cdpdtetdecglc c→cmp c+dtet12radecg3p c
   cdpdtetdecglc c CDP-1,2-ditetradecanoylglycerol + h2o c H2O H2O → cmp c CMP C9H12N3O8P + dtet12radecg3p_c_1,2-ditetradecanoyl-sn-glycerol 3-phosphate  (cytosol)

570. gccoa c→co2 c+ctncoa c
   gccoa c Glutaconyl-CoA → co2 c CO2 CO2 + ctncoa c Crotonyl-CoA  (cytosol)

571. air c+atp c+hco3 c→5caiz c+adp c+h c+pi c, EC 6.3.4.18
   air c 5-amino-1-(5-phospho-D-ribosyl)imidazole + atp c ATP C10H12N5O13P3 + hco3 c Bicarbonate → pi c Phosphate + adp c ADP C10H12N5O10P2 + h c H+ + 5caiz c 5-phosphoribosyl-5-carboxyaminoimidazole  (cytosol)

572. 10fthf c+h2o c→for c+h c+thf c, EC 3.5.1.10
   h2o c H2O H2O + 10fthf c 10-Formyltetrahydrofolate → for c Formate + h c H+ + thf c 5,6,7,8-Tetrahydrofolate  (cytosol)

573. ru5p D c⇌ara5p c, EC 5.3.1.13
   ru5p D c D-Ribulose 5-phosphate ⇌ ara5p c D-Arabinose 5-phosphate  (cytosol)

574. ru5p D c⇌xu5p D c, EC 5.1.3.1
   ru5p D c D-Ribulose 5-phosphate ⇌ xu5p D c D-Xylulose 5-phosphate  (cytosol)
   Genes: WP_002946609

575. gsn c+h2o c→gua c+rib D c, EC 3.2.2.1, 3.2.2.8
   h2o c H2O H2O + gsn c Guanosine → gua c Guanine + rib D c D-Ribose  (cytosol)

576. adp c+ppap c⇌atp c+ival c
   adp c ADP C10H12N5O10P2 + ppap c Propanoyl phosphate ⇌ ival c Isovalerate + atp c ATP C10H12N5O13P3  (cytosol)

577. acgam6p c+h2o c→ac c+gam6p c, EC 3.5.1.25
   h2o c H2O H2O + acgam6p c N-Acetyl-D-glucosamine 6-phosphate → ac c Acetate + gam6p c D-Glucosamine 6-phosphate  (cytosol)
   Genes: WP_014608066

578. h2o c+uri c→rib D c+ura c, EC 3.2.2.3
   uri c Uridine + h2o c H2O H2O → rib D c D-Ribose + ura c Uracil  (cytosol)

579. atp c+trnatyr c+tyr L c→amp c+ppi c+tyrtrna c, EC 6.1.1.1
   trnatyr c TRNA(Tyr) + tyr L c L-Tyrosine + atp c ATP C10H12N5O13P3 → amp c AMP C10H12N5O7P + tyrtrna c L-Tyrosyl-tRNA(Tyr) + ppi c Diphosphate  (cytosol)
   Genes: WP_014608749

580. arbt6p c+h2o c→g6p c+hqn c, EC 3.2.1.86
   arbt6p c Arbutin 6-phosphate + h2o c H2O H2O → hqn c Hydroquinone + g6p c D-Glucose 6-phosphate  (cytosol)

581. atp r+gmp r⇌adp r+gdp r
   atp r ATP C10H12N5O13P3 + gmp r GMP C10H12N5O8P ⇌ adp r ADP C10H12N5O10P2 + gdp r GDP C10H12N5O11P2  (endoplasmic reticulum)
   Genes: WP_014608537

582. gtp c+h2o c→ahdt c+for c+h c, EC 3.5.4.16
   h2o c H2O H2O + gtp c GTP C10H12N5O14P3 → for c Formate + h c H+ + ahdt c 2-Amino-4-hydroxy-6-(erythro-1,2,3-trihydroxypropyl)dihydropteridine triphosphate  (cytosol)
   Genes: WP_014621853